succinate to chytochrome c oxidase via cytochrome c6 in an organism or community that the file does not name
Subsystem of MAGs_co_1157 (ParkinsonLab/ChickenGIT_modeling), a genome-scale metabolic model of an organism or community that the file does not name. It holds 6 reactions and 1 gene.

- Fumarate + Menaquinol 8 → Succinate + Menaquinone 8 in the cytosol. fumarate reductase (EC 1.3.5.1), encoded by MAGs_co_1157_fna2_53408_54991.
- Succinate + Ubiquinone-8 → Fumarate + Ubiquinol-8 in the cytosol. fumarate reductase complex (i.e. FRD, involved in anaerobic respiration, repressed in aerobic respiration) (EC 1.3.5.1), encoded by MAGs_co_1157_fna2_53408_54991.
- Fumarate + 2-Demethylmenaquinol 8 → Succinate + 2-Demethylmenaquinone 8 in the cytosol. fumarate reductase (EC 1.3.5.1), encoded by MAGs_co_1157_fna2_53408_54991.
- Succinate + Ubiquinone-6 → Fumarate + Ubiquinol-6 in the cytosol. Succinic dehydrogenase (EC 1.3.5.1), encoded by MAGs_co_1157_fna2_53408_54991.
- Fumarate [cytosol] + mql7 [extracellular space] ⇌ Succinate [cytosol] + Menaquinone 7 [extracellular space]. succinate dehydrogenase (menaquinol 7:0 proton) (EC 1.3.5.1), encoded by MAGs_co_1157_fna2_53408_54991.
- Fumarate [cytosol] + methymenaquinol 7 [extracellular space] → Succinate [cytosol] + methylmenaquinone 7 [extracellular space]. succinate dehydrogenase (methylmenaquinol 7: 0proton) (EC 1.3.5.1), encoded by MAGs_co_1157_fna2_53408_54991.